L-aspartate degradation III (anaerobic) in an organism or community that the file does not name
Subsystem of ecoli_k12_genome (kshitijtandon/fisabio-gapseq-workshop), a genome-scale metabolic model of an organism or community that the file does not name. It holds 4 reactions and 3 genes.

1. L-Glutamate:ammonia ligase (ADP-forming), EC 6.3.1.2
   NH3 + ATP + L-Glutamate → Phosphate + H+ + ADP + L-Glutamine  (cytosol)
   Genes: NP_418306.1

2. L-Aspartate ammonia-lyase, EC 4.3.1.1
   L-Aspartate → NH3 + Fumarate  (cytosol)
   Genes: NP_416128.1 or NP_418562.4

3. glutamine synthetase, putative, EC 6.3.1.2
   NH3 + ATP + Undecaprenyl-diphospho-N-acetylmuramoyl-(N-acetylglucosamine)-L-alanyl-D-glutamyl-L-lysyl-D-alanyl-D-alanine → Phosphate + H+ + ADP + Undecaprenyl-diphospho-N-acetylmuramoyl-(N-acetylglucosamine)-L-alanyl-D-glutaminyl-L-lysyl-D-alanyl-D-alanine  (cytosol)
   Genes: NP_418306.1

4. glutamine synthetase, putative, EC 6.3.1.2
   NH3 + ATP + Undecaprenyl-diphospho-N-acetylmuramoyl--N-acetylglucosamine-L-ala-D-glu-meso-2-6-diaminopimeloyl-D-ala-D-ala → Phosphate + H+ + ADP + Undecaprenyl-diphospho-N-acetylmuramoyl-(N-acetylglucosamine)-L-alanyl-D-glutaminyl-meso-2,6-diaminopimeloyl-D-alanyl-D-alanine  (cytosol)
   Genes: NP_418306.1